# Sulfur metabolism - Salmonella enterica subsp. enterica serovar Typhi CT18
KEGG pathway sty00920
Organism: Salmonella enterica subsp. enterica serovar Typhi CT18 (Prokaryotes > Bacteria > Enterobacteria > Salmonella)
Genes are placed on KEGG's reference pathway by orthology. The organism may not use every step.
Class: Metabolism > Energy metabolism

Sulfur is an essential element for life and the metabolism of organic sulfur compounds plays an important role in the global sulfur cycle. Sulfur occurs in various oxidation states ranging from +6 in sulfate to -2 in sulfide (H2S). Sulfate reduction can occur in both an energy consuming assimilatory pathway and an energy producing dissimilatory pathway. The assimilatory pathway, which is found in a wide range of organisms, produces reduced sulfur compounds for the biosynthesis of S-containing amino acids and does not lead to direct excretion of sulfide. In the dissimilatory pathway, which is restricted to obligatory anaerobic bacterial and archaeal lineages, sulfate (or sulfur) is the terminal electron acceptor of the respiratory chain producing large quantities of inorganic sulfide. Both pathways start from the activation of sulfate by reaction with ATP to form adenylyl sulfate (APS). In the assimilatory pathway APS is converted to 3'-phosphoadenylyl sulfate (PAPS) and then reduced to sulfite, and sulfite is further reduced to sulfide by the assimilatory sulfite reductase. In the dissimilatory pathway APS is directly reduced to sulfite, and sulfite is further reduced to sulfide by the dissimilatory sulfite reductase. The capacity for oxidation of sulfur is quite widespread among bacteria and archaea, comprising phototrophs and chemolithoautotrophs. The SOX (sulfur-oxidation) system is a well-known sulfur oxidation pathway and is found in both photosynthetic and non-photosynthetic sulfur-oxidizing bacteria. Green sulfur bacteria and purple sulfur bacteria carry out anoxygenic photosynthesis with reduced sulfur compounds such as sulfide and elemental sulfur, as well as thiosulfate (in some species with the SOX system), as the electron donor for photoautotrophic growth. In some chemolithoautotrophic sulfur oxidizers (such as Thiobacillus denitrificans), it has been suggested that dissimilatory sulfur reduction enzymes operate in the reverse direction, forming a sulfur oxidation pathway from sulfite to APS and then to sulfate.

Assimilatory sulfate reduction, sulfate => H2S (module M00176, complete in this genome)
(1) Sulfate <=> Adenylyl sulfate. ATP + Sulfate <=> Diphosphate + Adenylyl sulfate (R00529, EC 2.7.7.4). Catalysed by sulfate adenylyltransferase subunit 1: cysN (STY3059); sulfate adenylyltransferase subunit 2: cysD (STY3060).
(2) Adenylyl sulfate => 3'-Phosphoadenylyl sulfate. ATP + Adenylyl sulfate <=> ADP + 3'-Phosphoadenylyl sulfate (R00509, EC 2.7.1.25). Catalysed by adenylylsulfate kinase: cysC (STY3058).
(3) 3'-Phosphoadenylyl sulfate => Sulfite. Thioredoxin + 3'-Phosphoadenylyl sulfate <=> Thioredoxin disulfide + Sulfite + Adenosine 3',5'-bisphosphate (R02021, EC 1.8.4.8). Catalysed by phosphoadenosine phosphosulfate reductase: cysH (STY3074).
(4) Sulfite <=> Hydrogen sulfide. Hydrogen sulfide + 3 NADP+ + 3 H2O <=> Sulfite + 3 NADPH + 3 H+ (R00858, EC 1.8.1.2). Catalysed by sulfite reductase (NADPH) flavoprotein alpha-component: cysJ (STY3076); sulfite reductase (NADPH) hemoprotein beta-component: cysI (STY3075); anaerobic sulfite reductase subunit C: asrC (STY2796); anaerobic sulfite reductase subunit A: asrA (STY2794); anaerobic sulfite reductase subunit B: asrB (STY2795).

Cysteine biosynthesis, serine => cysteine (module M00021, complete in this genome)
(1) L-Serine => O-Acetyl-L-serine. L-Serine + Acetyl-CoA <=> O-Acetyl-L-serine + CoA (R00586, EC 2.3.1.30). Catalysed by serine O-acetyltransferase: cysE (STY4096).
(2) O-Acetyl-L-serine + Hydrogen sulfide => L-Cysteine. O-Acetyl-L-serine + Hydrogen sulfide <=> L-Cysteine + Acetate (R00897, EC 2.5.1.47). Catalysed by cysteine synthase: STY0501, cysK (STY2666).

Further reactions
3'-Phosphoadenylyl sulfate => Adenylyl sulfate. 3'-Phosphoadenylyl sulfate + H2O <=> Adenylyl sulfate + Orthophosphate (R00508, EC 3.1.3.7). Catalysed by 3'(2'), 5'-bisphosphate nucleotidase: cysQ (STY4762).
Sulfite <=> Hydrogen sulfide. Sulfite + 3 NADH + 3 H+ <=> Hydrogen sulfide + 3 NAD+ + 3 H2O (R10146). Catalysed by anaerobic sulfite reductase subunit C: asrC; anaerobic sulfite reductase subunit A: asrA; anaerobic sulfite reductase subunit B: asrB.
O-Succinyl-L-homoserine + Hydrogen sulfide => Succinate + L-Homocysteine. O-Succinyl-L-homoserine + Hydrogen sulfide <=> L-Homocysteine + Succinate (R01288, EC 2.5.1.48). Catalysed by cystathionine gamma-synthase: metB (STY3769).
Dimethyl sulfoxide => Dimethyl sulfide. Dimethyl sulfide + Menaquinone + H2O <=> Dimethyl sulfoxide + Menaquinol (R09501, EC 1.8.5.3). Catalysed by anaerobic dimethyl sulfoxide reductase subunit A: dmsA (STY0962); anaerobic dimethyl sulfoxide reductase subunit B: dmsB (STY0963), dmsB (STY1567); anaerobic dimethyl sulfoxide reductase subunit C: dmsC (STY0964), dmsC (STY4508).
Thiosulfate => Sulfite. Thiosulfate + Cyanide ion <=> Sulfite + Thiocyanate (R01931, EC 2.8.1.1). Catalysed by thiosulfate/3-mercaptopyruvate sulfurtransferase: sseA (STY2779); thiosulfate sulfurtransferase: glpE (STY4278); thiosulfate sulfurtransferase: pspE (STY1375).
Thiosulfate <=> Hydrogen sulfide + Sulfite. Thiosulfate + Menaquinol <=> Sulfite + Hydrogen sulfide + Menaquinone (R10149, EC 1.8.5.5). Catalysed by thiosulfate reductase / polysulfide reductase chain A: phsA (STY2271); thiosulfate reductase electron transport protein: phsB (STY2270); thiosulfate reductase cytochrome b subunit: phsC (STY2269).
Tetrathionate => Thiosulfate. Tetrathionate + 2 e- <=> 2 Thiosulfate (R10150). Catalysed by tetrathionate reductase subunit A: ttrA (STY1738); tetrathionate reductase subunit B: ttrB (STY1736); tetrathionate reductase subunit C: ttrC (STY1737).
L-Homoserine => O-Succinyl-L-homoserine. Succinyl-CoA + L-Homoserine <=> CoA + O-Succinyl-L-homoserine (R01777, EC 2.3.1.46). Catalysed by homoserine O-succinyltransferase/O-acetyltransferase: metA (STY4400).

Other genes on the map
cysA (STY2678): sulfate ABC transporter ATP-binding protein CysA [K02045; EC 7.3.2.3]
cysW (STY2679): sulfate ABC transporter permease CysW [K02047]
cysU (STY2680): sulfate ABC transporter permease CysT [K02046]
cysP (STY2681): sulfate ABC transporter substrate-binding protein [K02048]
sbp (STY3808): periplasmic sulfate binding protein [K23163]

Compounds on the reference map, across all species
Acetate; Succinate; 3'-Phosphoadenylyl sulfate; Adenosine 3',5'-bisphosphate; Sulfate; L-Serine; L-Methionine; Acetaldehyde; Sulfur; Sulfite; L-Cysteine; L-Homocysteine; Propanoate; Adenylyl sulfate; Taurine; L-Homoserine; Hydrogen sulfide; Thiosulfate; Methanethiol; Acrylic acid; Dimethyl sulfide; Propenoyl-CoA; O-Acetyl-L-serine; 3-Hydroxypropanoate; O-Succinyl-L-homoserine; 4-Methylthio-2-oxobutanoic acid; Trithionate; Tetrathionate; S-Methyl-L-methionine; 2-(Methylthio)ethanesulfonate; S,S-Dimethyl-beta-propiothetin; 3-(Methylthio)propanoate; Dimethyl sulfone; Dimethyl sulfoxide; Methanesulfonic acid; Alkanesulfonate; S-Sulfanylglutathione; Polysulfide; 3-(Methylthio)propanoyl-CoA; 3-(Methylthio)acryloyl-CoA; (2R)-2-Hydroxy-4-(methylsulfanyl)butanoate; (2R)-4-(Dimethylsulfaniumyl)-2-hydroxybutanoate; Protein-trisulfide; 3-Aminopropyl(dimethyl)sulfanium; 3-Dimethylsulfoniopropionaldehyde

Modules complete in this genome
Cysteine biosynthesis, serine => cysteine (M00021)
Assimilatory sulfate reduction, sulfate => H2S (M00176)

Related pathways
Glycine, serine and threonine metabolism; Cysteine and methionine metabolism; Propanoate metabolism; Methane metabolism; Other carbon fixation pathways
